Lysine Biosynthesis in Nitrosomonas europaea
Subsystem of iGC535_Chlorobenzene (abzuniga22/gem3), a genome-scale metabolic model of Nitrosomonas europaea. It holds 8 reactions and 8 genes.

- L-Aspartate + ATP <-> 4-Phospho-L-aspartate + ADP in the cytosol. Aspartate kinase (EC 2.7.2.4), encoded by ALW85_RS11130.
- L-Aspartate 4-semialdehyde + NADP+ + Phosphate <-> 4-Phospho-L-aspartate + H+ + NADPH in the cytosol. Aspartate-semialdehyde dehydrogenase (EC 1.2.1.11), encoded by ALW85_RS03600.
- LL-2,6-Diaminoheptanedioate <-> Meso-2,6-Diaminoheptanedioate in the cytosol. Diaminopimelate epimerase (EC 5.1.1.7), encoded by ALW85_RS08415.
- Meso-2,6-Diaminoheptanedioate + H+ -> CO2 + L-Lysine in the cytosol. Diaminopimelate decarboxylase (EC 4.1.1.20), encoded by ALW85_RS10180.
- L-Homoserine + NADP+ <-> L-Aspartate 4-semialdehyde + H+ + NADPH in the cytosol. Homoserine dehydrogenase (NADPH) (EC 1.1.1.3), encoded by ALW85_RS12350.
- L-Aspartate 4-semialdehyde + Pyruvate -> 2,3-Dihydrodipicolinate + H+ + 2 H2O in the cytosol. Dihydrodipicolinate synthase, encoded by ALW85_RS12520.
- 2,3-Dihydrodipicolinate + H+ + NADPH -> NADP+ + 2,3,4,5-Tetrahydrodipicolinate in the cytosol. Dihydrodipicolinate reductase (NADPH) (EC 1.3.1.26), encoded by ALW85_RS03225.
- 2-Oxoglutarate + N-Succinyl-LL-2,6-diaminoheptanedioate <-> L-Glutamate + N-Succinyl-2-L-amino-6-oxoheptanedioate in the cytosol. Succinyldiaminopimelate transaminase (EC 2.6.1.17), encoded by ALW85_RS12850.